MetaCyc:ketogenesis in an organism or community that the file does not name
Subsystem of Model Exported from COBRA Toolbox (emilpaulitz/PCM), a genome-scale metabolic model of an organism or community that the file does not name. It holds 3 reactions and 10 genes.

1. acetyl-CoA:acetyl-CoA C-acetyltransferase, EC 2.3.1.16, 2.3.1.9
   2 [FA0705] CoA 2:0 [Acetyl coenzyme A] + 4 H+, proton ⇌ CoA + Acetoacetyl-CoA  (chloroplast)
   Genes: lcl_NC_062969.1_prot_XP_047940479.1_59 or lcl_NC_062969.1_prot_XP_047940480.1_60 or lcl_NC_062970.1_prot_XP_047950933.1_6605
   Note: Evidence and GPR from Uniprot or BRENDA

2. acetyl-CoA:acetoacetyl-CoA C-acetyltransferase (thioester-hydrolysing, carboxymethyl-forming), EC 2.3.3.10
   H2O, water + [FA0705] CoA 2:0 [Acetyl coenzyme A] + Acetoacetyl-CoA → CoA + (S)-3-Hydroxy-3-methylglutaryl-CoA  (chloroplast)
   Genes: Potri.003G120300 or Potri.001G111700 or Potri.003G120400
   Note: Evidence and GPR from Uniprot or BRENDA

3. (S)-3-hydroxy-3-methylglutaryl-CoA acetoacetate-lyase (acetyl-CoA-forming), EC 4.1.3.4
   (S)-3-Hydroxy-3-methylglutaryl-CoA → [FA0705] CoA 2:0 [Acetyl coenzyme A] + 4 H+, proton + Acetoacetate  (chloroplast)
   Genes: Potri.001G274100 or Potri.009G068600 or Potri.006G036800 or Potri.016G035100
   Note: Evidence and GPR from Uniprot or BRENDA

Genes: lcl_NC_062969.1_prot_XP_047940479.1_59, lcl_NC_062969.1_prot_XP_047940480.1_60, lcl_NC_062970.1_prot_XP_047950933.1_6605, Potri.001G274100, Potri.009G068600, Potri.006G036800, Potri.016G035100, Potri.003G120300, Potri.001G111700, Potri.003G120400